Pathway: Folate transport and metabolism - Sphingobium sp. EP60837
KEGG pathway sphb04981
Organism: Sphingobium sp. EP60837 (Prokaryotes > Bacteria > Alphaproteobacteria > Sphingobium)
The steps and any description are KEGG's general ones. This genome's genes are matched to them by orthology.
Class: Organismal Systems > Digestive system

## Genes
  EP837_02347: 5-formyltetrahydrofolate cyclo-ligase [K01934; EC 6.3.3.2]
  folA (EP837_00526): Dihydrofolate reductase [K00287; EC 1.5.1.3]
  glyA (EP837_00302): Glycine hydroxymethyltransferase [K00600; EC 2.1.2.1]
  thyA (EP837_02338): Thymidylate synthase [K00560; EC 2.1.1.45]
  metH (EP837_01024): Methionine synthase [K00548; EC 2.1.1.13]
  EP837_01025: Methionine synthase [K00548; EC 2.1.1.13]
